Threonine and Lysine Metabolism in an organism or community that the file does not name
Subsystem of Model Exported from COBRA Toolbox (Omid-SH/QFCA_metabolic-network), a genome-scale metabolic model of an organism or community that the file does not name. It holds 22 reactions.
The model file names no subsystems; reactions are grouped by the subsystem or pathway that their identifiers have in BiGG, VMH, KEGG or MetaCyc, so a group may be only a fragment of its pathway.

- H2O + L-Threonine O-3-phosphate -> Phosphate + thr-L in the periplasm. Phospho-L-threonine phosphatase (periplasmic) (EC 3.1.3), no gene assigned.
- H+ + L-2-Amino-3-oxobutanoate -> CO2 + Aminoacetone in the cytosol. L-2-amino-3-oxobutanoate decarboxylation (spontaneous) (EC 1.1.1.381), no gene assigned.
- Phosphate + NADP+ + L-Aspartate 4-semialdehyde -> H+ + NADPH + 4-Phospho-L-aspartate in the cytosol. ASAD_f (EC 1.2.1.11), no gene assigned.
- H+ + NADPH + 4-Phospho-L-aspartate -> Phosphate + NADP+ + L-Aspartate 4-semialdehyde in the cytosol. ASAD_f (EC 1.2.1.11), no gene assigned.
- Pyruvate + L-Aspartate 4-semialdehyde -> 2 H2O + H+ + 2,3-Dihydrodipicolinate in the cytosol. Dihydrodipicolinate synthase, no gene assigned.
- H+ + NADPH + 2,3-Dihydrodipicolinate -> NADP+ + 2,3,4,5-Tetrahydrodipicolinate in the cytosol. Dihydrodipicolinate reductase (NADPH) (EC 1.3.1.26), no gene assigned.
- H2O + Succinyl-CoA + 2,3,4,5-Tetrahydrodipicolinate -> CoA + N-Succinyl-2-L-amino-6-oxoheptanedioate in the cytosol. Tetrahydrodipicolinate succinylase (EC 2.3.1.117), no gene assigned.
- glu-L + N-Succinyl-2-L-amino-6-oxoheptanedioate -> 2-Oxoglutarate + N-Succinyl-LL-2,6-diaminoheptanedioate in the cytosol. SDPTA_f (EC 2.6.1.17), no gene assigned.
- 2-Oxoglutarate + N-Succinyl-LL-2,6-diaminoheptanedioate -> glu-L + N-Succinyl-2-L-amino-6-oxoheptanedioate in the cytosol. SDPTA_f (EC 2.6.1.17), no gene assigned.
- H2O + N-Succinyl-LL-2,6-diaminoheptanedioate -> Succinate + 26dap-LL in the cytosol. Succinyl-diaminopimelate desuccinylase (EC 3.5.1.18), no gene assigned.
- 26dap-LL -> Meso-2,6-Diaminoheptanedioate in the cytosol. DAPE_f (EC 5.1.1.7), no gene assigned.
- H+ + Meso-2,6-Diaminoheptanedioate -> CO2 + lys-L in the cytosol. Diaminopimelate decarboxylase (EC 4.1.1.20), no gene assigned.
- H+ + lys-L -> CO2 + 1,5-Diaminopentane in the cytosol. Lysine decarboxylase (EC 4.1.1.18), no gene assigned.
- Meso-2,6-Diaminoheptanedioate -> 26dap-LL in the cytosol. DAPE_f (EC 5.1.1.7), no gene assigned.
- H+ + NADPH + L-Aspartate 4-semialdehyde -> NADP+ + hom-L in the cytosol. HSDy_f (EC 1.1.1.3), no gene assigned.
- NADP+ + hom-L -> H+ + NADPH + L-Aspartate 4-semialdehyde in the cytosol. HSDy_f (EC 1.1.1.3), no gene assigned.
- ATP C10H12N5O13P3 + hom-L -> ADP C10H12N5O10P2 + H+ + O-Phospho-L-homoserine in the cytosol. Homoserine kinase (EC 2.7.1.39), no gene assigned.
- H2O + O-Phospho-L-homoserine -> Phosphate + thr-L in the cytosol. Threonine synthase (EC 4.2.3.1), no gene assigned.
- ADP C10H12N5O10P2 + 4-Phospho-L-aspartate -> ATP C10H12N5O13P3 + asp-L in the cytosol. ASPK_f (EC 2.7.2.4), no gene assigned.
- ATP C10H12N5O13P3 + asp-L -> ADP C10H12N5O10P2 + 4-Phospho-L-aspartate in the cytosol. ASPK_f (EC 2.7.2.4), no gene assigned.
- NADP+ + athr-L -> H+ + NADPH + L-2-Amino-3-oxobutanoate in the cytosol. ATHRDHr_f (EC 1.1.1.381), no gene assigned.
- H+ + NADPH + L-2-Amino-3-oxobutanoate -> NADP+ + athr-L in the cytosol. ATHRDHr_f (EC 1.1.1.381), no gene assigned.